Path2Models BMID000000141969: Terpenoid backbone biosynthesis
Organism: Neisseria meningitidis serogroup C (strain 053442)
15 reactions and 20 genes.
The model assigns no subsystems; reactions are grouped by the KEGG pathway of their KEGG reaction, so a group may be only a fragment of its pathway. Arrows are two-way because the pipeline did not curate directions.

1. 1-Deoxy-D-xylulose-5-phosphate pyruvate-lyase (carboxylating), EC 2.2.1.7
   H(+) + pyruvate + D-glyceraldehyde 3-phosphate ⇌ CO(2) + 1-deoxy-D-xylulose 5-phosphate(2-)  (intracellular)
   Genes: NMCC_0354 or MetaCyc_GJ7Z_352_MONOMER
   KEGG R05636

2. 1-Deoxy-D-xylulose-5-phosphate isomeroreductase, EC 1.1.1.267
   H(+) + NADPH + 1-deoxy-D-xylulose 5-phosphate(2-) ⇌ 2-C-methyl-D-erythritol 4-phosphate(2-) + NADP(+)  (intracellular)
   Genes: NMCC_1968 or MetaCyc_GJ7Z_1965_MONOMER
   KEGG R05688

3. CTP: 2-C-Methyl-D-erythritol 4-phosphate cytidylyltransferase, EC 2.7.7.60
   H(+) + diphosphate(3-) + 4-CDP-2-C-methyl-D-erythritol(2-) ⇌ H(+) + 2-C-methyl-D-erythritol 4-phosphate(2-) + CTP(3-)  (intracellular)
   Genes: NMCC_1418 or MetaCyc_GJ7Z_1416_MONOMER
   KEGG R05633

4. dimethyallyl diphosphate:NADP+ oxidoreductase, EC 1.17.1.2
   Dimethylallyl diphosphate + H2O + NADP(+) ⇌ H(+) + NADPH + 1-hydroxy-2-methyl-2-(E)-butenyl 4-diphosphate  (intracellular)
   Genes: NMCC_0391 or MetaCyc_GJ7Z_389_MONOMER
   KEGG R07219

5. (E)-4-hydroxy-3-methylbut-2-en-1-yl-diphosphate:oxidized ferredoxin oxidoreductase (hydrating), EC 1.17.7.1
   H(+) + 2-C-methyl-D-erythritol 2,4-cyclic diphosphate(2-) + 2 reduced ferredoxin ⇌ 2 oxidized ferredoxin + H2O + 1-hydroxy-2-methyl-2-(E)-butenyl 4-diphosphate  (intracellular)
   Genes: NMCC_1223 or MetaCyc_GJ7Z_1221_MONOMER
   KEGG R08689

6. R08210, EC 1.17.1.2
   Dimethylallyl diphosphate + H2O + NAD(+) ⇌ H(+) + NADH(2-) + 1-hydroxy-2-methyl-2-(E)-butenyl 4-diphosphate  (intracellular)
   Genes: NMCC_0391
   KEGG R08210

7. isopentenyl-diphosphate:NAD(P)+ oxidoreductase, EC 1.17.1.2
   H2O + NADP(+) + Isopentenyl diphosphate ⇌ H(+) + NADPH + 1-hydroxy-2-methyl-2-(E)-butenyl 4-diphosphate  (intracellular)
   Genes: NMCC_0391 or MetaCyc_GJ7Z_389_MONOMER
   KEGG R05884

8. isopentenyl-diphosphate:NAD+ oxidoreductase, EC 1.17.1.2
   H2O + NAD(+) + Isopentenyl diphosphate ⇌ H(+) + NADH(2-) + 1-hydroxy-2-methyl-2-(E)-butenyl 4-diphosphate  (intracellular)
   Genes: NMCC_0391
   KEGG R08209

9. ATP:4-(Cytidine 5'-diphospho)-2-C-methyl-D-erythritol 2-phosphotransferase, EC 2.7.1.148
   H(+) + 4-CDP-2-C-methyl-D-erythritol 2-phosphate + ADP ⇌ 4-CDP-2-C-methyl-D-erythritol(2-) + ATP  (intracellular)
   Genes: NMCC_0833 or MetaCyc_GJ7Z_831_MONOMER
   KEGG R05634

10. 2-Phospho-4-(cytidine 5'-diphospho)-2-C-methyl-D-erythritol CMP-lyase (cyclizing), EC 4.6.1.12
   4-CDP-2-C-methyl-D-erythritol 2-phosphate ⇌ 2-C-methyl-D-erythritol 2,4-cyclic diphosphate(2-) + CMP  (intracellular)
   Genes: NMCC_1417 or MetaCyc_GJ7Z_1415_MONOMER
   KEGG R05637

11. Isopentenyl-diphosphate delta3-delta2-isomerase, EC 5.3.3.2
   Dimethylallyl diphosphate ⇌ Isopentenyl diphosphate  (intracellular)
   KEGG R01123

12. GPPSYN-RXN, EC 2.5.1.1, 2.5.1.10, 2.5.1.29
   Dimethylallyl diphosphate + Isopentenyl diphosphate ⇌ Geranyl diphosphate + diphosphate(3-)  (intracellular)
   Genes: NMCC_1885
   KEGG R01658

13. Geranyl-diphosphate:isopentenyl-diphosphate geranyltrans-transferase, EC 2.5.1.1, 2.5.1.10, 2.5.1.29
   Geranyl diphosphate + Isopentenyl diphosphate ⇌ diphosphate(3-) + Farnesyl diphosphate  (intracellular)
   Genes: NMCC_1885 or MetaCyc_GJ7Z_1881_MONOMER
   KEGG R02003

14. (2E,6E)-farnesyl-diphosphate:isopentenyl-diphosphate cistransferase (adding 8 isopentenyl units), EC 2.5.1.31
   Farnesyl diphosphate + 8 Isopentenyl diphosphate ⇌ 8 diphosphate(3-) + Undecaprenyl diphosphate  (intracellular)
   Genes: NMCC_1966 or MetaCyc_GJ7Z_1963_MONOMER
   KEGG R06447

15. (2E,6E)-farnesyl-diphosphate:isopentenyl-diphosphate farnesyltranstransferase (adding 5 isopentenyl units), EC 2.5.1.90
   Farnesyl diphosphate + 5 Isopentenyl diphosphate ⇌ 5 diphosphate(3-) + all-trans-Octaprenyl diphosphate  (intracellular)
   Genes: NMCC_1817 or MetaCyc_GJ7Z_1814_MONOMER
   KEGG R09248